Threonine and Lysine Metabolism in an organism or community that the file does not name
Subsystem of ModelinRefCondition_pap (SystemsBioinformatics/cbmpy), a genome-scale metabolic model of an organism or community that the file does not name. It holds 10 reactions.
The model file names no subsystems; reactions are grouped by the subsystem or pathway that their identifiers have in BiGG, VMH, KEGG or MetaCyc, so a group may be only a fragment of its pathway.

reaction | equation | compartment | EC | gene rule | PMID
homoserine kinase | ATP + L-Homoserine => ADP + H+ + O-Phospho-L-homoserine | cytosol | 2.7.1.39 | - | -
threonine synthase | H2O + O-Phospho-L-homoserine => Phosphate + L-Threonine | cytosol | 4.2.3.1 | - | -
succinyl-diaminopimelate desuccinylase | H2O + N-Succinyl-LL-2,6-diaminoheptanedioate => LL-2,6-Diaminoheptanedioate + Succinate | cytosol | 3.5.1.18 | - | -
diaminopimelate epimerase | LL-2,6-Diaminoheptanedioate <=> meso-2,6-Diaminoheptanedioate | cytosol | 5.1.1.7 | - | -
diaminopimelate decarboxylase | H+ + meso-2,6-Diaminoheptanedioate => CO2 + L-Lysine | cytosol | 4.1.1.20 | - | -
lysine decarboxylase | H+ + L-Lysine => CO2 + 1,5-Diaminopentane | cytosol | 4.1.1.18 | - | -
succinyldiaminopimelate transaminase | 2-Oxoglutarate + N-Succinyl-LL-2,6-diaminoheptanedioate <=> L-Glutamate + N-Succinyl-2-L-amino-6-oxoheptanedioate | cytosol | 2.6.1.17 | - | -
dihydrodipicolinate synthase | Pyruvate + L-Aspartate 4-semialdehyde => H+ + 2 H2O + 2,3-Dihydrodipicolinate | cytosol | - | - | -
dihydrodipicolinate reductase (NADPH) | H+ + NADPH + 2,3-Dihydrodipicolinate => NADP+ + 2,3,4,5-Tetrahydrodipicolinate | cytosol | 1.3.1.26 | - | -
tetrahydrodipicolinate succinylase | H2O + 2,3,4,5-Tetrahydrodipicolinate + Succinyl-CoA => CoA + N-Succinyl-2-L-amino-6-oxoheptanedioate | cytosol | 2.3.1.117 | - | -